Prevotella_corporis_DSM_18810 (opencobra/cobratoolbox): Aminosugar metabolism
Organism: Prevotella corporis DSM 18810 = JCM 8529
11 reactions and 11 genes.

1. N-Acetyl-D-glucosamine amidohydrolase (ACGAMH)
   Water + N-acetyl-D-glucosamine → acetate + D-Glucosamine  (cytosol)
   Genes: g.207237.CDS.1279

2. CDPglucose 4,6-hydro-lyase (CDPGHL)
   CDPglucose → Water + CDP-4-dehydro-6-deoxy-D-glucose  (cytosol)
   Genes: g.207237.CDS.800

3. UDP-N-acetylglucosamine diphosphorylase (UAGDP), EC 2.7.7.23
   proton + UTP + N-Acetyl-D-glucosamine 1-phosphate → Diphosphate + UDP-N-acetyl-alpha-D-glucosamine(2-)  (cytosol)
   Genes: unknown gene

4. UDP-N-acetylglucosamine 2-epimerase (UAG2E), EC 5.1.3.14
   UDP-N-acetyl-alpha-D-glucosamine(2-) ⇌ UDP-N-acetyl-D-mannosamine  (cytosol)
   Genes: g.207237.CDS.830

5. UDP-N-acetyl-D-glucosamine 2-epimerase (Hydrolysis) (UAG2EMA), EC 3.2.1.183, 5.1.3.14, 5.1.3.7
   Water + UDP-N-acetyl-alpha-D-glucosamine(2-) ⇌ proton + UDP + N-acetyl-D-mannosamine  (cytosol)
   Genes: g.207237.CDS.830

6. UDP-N-acetylglucosamine 4-epimerase (UAG4E), EC 5.1.3.2, 5.1.3.7
   UDP-N-acetyl-alpha-D-glucosamine(2-) ⇌ UDP-N-acetyl-D-galactosamine(2-)  (cytosol)
   Genes: g.207237.CDS.1878 or g.207237.CDS.1440

7. UDP-N-acetylglucosamine acyltransferase (UAGAAT), EC 2.3.1.129
   (R)-3-Hydroxytetradecanoyl-[acyl-carrier protein] + UDP-N-acetyl-alpha-D-glucosamine(2-) ⇌ acyl carrier protein + UDP-3-O-(3-hydroxytetradecanoyl)-N-acetylglucosamine  (cytosol)
   Genes: g.207237.CDS.1426 or g.207237.CDS.559

8. UDP-N-acetylglucosamine 1-carboxyvinyltransferase (EC 2.5.1.7) (UAGCVT_r)
   UDP-N-acetyl-alpha-D-glucosamine(2-) + Phosphoenolpyruvate ⇌ hydrogenphosphate + UDP-N-acetyl-3-O-(1-carboxyvinyl)-D-glucosamine  (cytosol)
   Genes: g.207237.CDS.357

9. UDPgalactopyranose mutase (UDPGALM), EC 5.4.99.9
   UDP-D-galactose(2-) → UDP-D-galacto-1,4-furanose  (cytosol)
   Genes: g.207237.CDS.1006

10. glucosamine-6-phosphate deaminase (G6PDA), EC 3.5.99.6
   Water + D-Glucosamine 6-phosphate → Ammonium + D-Fructose 6-phosphate  (cytosol)
   Genes: g.207237.CDS.949

11. glutamine-fructose-6-phosphate transaminase (GF6PTA), EC 2.6.1.16
   L-glutamine + D-Fructose 6-phosphate → L-glutamate(1-) + D-Glucosamine 6-phosphate  (cytosol)
   Genes: g.207237.CDS.1565